gapfilled_cpd10515_c0 (C-CoMP-STC/GEM-mit1002): Glycerolipid metabolism
Organism: an organism or community that the file does not name
5 reactions and 8 genes.
The model file names no subsystems; reactions are grouped by the subsystem or pathway that their identifiers have in BiGG, VMH, KEGG or MetaCyc, so a group may be only a fragment of its pathway.

reaction | equation | compartment | EC | gene rule | PMID
ATP:glycerol 3-phosphotransferase | ATP + Glycerol -> ADP + H+ + Glycerol-3-phosphate | cytosol | 2.7.1.30 | 191 | -
Glycerol:NAD+ oxidoreductase | NAD + Glycerol <-> NADH + H+ + D-Glyceraldehyde | cytosol | 1.1.1.-, 1.1.1.1, 1.1.1.21 | 616 or 1394 or 3149 or 358 or 1446 | -
D-Glyceraldehyde:NAD+ oxidoreductase | H2O + NAD + D-Glyceraldehyde -> NADH + 2 H+ + Glycerate | cytosol | 1.2.1.3 | 517 or 3212 | -
propane-1,3-diol:NAD+ 1-oxidoreductase | NAD + 1,3-Propanediol <-> NADH + H+ + 3-Hydroxypropanal | cytosol | 1.1.1.202 | - | -
glycerol:NAD+ 2-oxidoreductase | NAD + Glycerol <-> NADH + H+ + Glycerone | cytosol | 1.1.1.6 | - | -

Genes: 191, 616, 1394, 3149, 358, 1446, 517, 3212